De Novo Triacylglycerol Biosynthesis TG(24:0/18:0/18:1(9Z)) (SMP0153667)

Organism: Bos taurus
Category: Metabolite Pathway / Metabolic
Propagated by homology from SMP0020139

Description
A triglyceride (TG, triacylglycerol, TAG, or triacylglyceride) is an ester derived from glycerol and three fatty acids. Triglycerides are the main constituents of body fat in humans and other animals, as well as vegetable fat. They are also present in the blood to enable the bidirectional transference of adipose fat and blood glucose from the liver, and are a major component of human skin oils. (Wikipedia) De novo biosynthesis of triglycerides is also known as the phosphatidic acid pathway, and it is mainly associated with the liver and adipose tissue. All membrane-localized enzymes are coloured dark green in the image. First, dihydroxyacetone phosphate (or glycerone phosphate) from glycolysis is used by the cytosolic enzyme glycerol-3-phosphate dehydrogenase [NAD(+)] to synthesize sn-glycerol 3-phosphate. Second, the mitochondrial outer membrane enzyme glycerol-3-phosphate acyltransferase esterifies an acyl-group to the sn-1 position of sn-glycerol 3-phosphate to form 1-acyl-sn-glycerol 3-phosphate (lysophosphatidic acid or LPA). The next three steps are localized to the endoplasmic reticulum membrane. The enzyme 1-acyl-sn-glycerol-3-phosphate acyltransferase converts LPA into phosphatidic acid (1,2-diacyl-sn-glycerol 3-phosphate) by esterifying an acyl-group to the sn-2 position of the glycerol backbone. Next, magnesium-dependent phosphatidate phosphatase catalyzes the conversion of phosphatidic acid into diacylglycerol. Last, the enzyme diacylglycerol O-acyltransferase synthesizes triacylglycerol from diacylglycerol and a fatty acyl-CoA.

Reactions among these elements
1. Dihydroxyacetone phosphate + NADH => Glycerol 3-phosphate + NAD; enzyme: Glycerol-3-phosphate dehydrogenase [NAD(+)], cytoplasmic (GPD1)
2. Tetracosanoyl-CoA   + Glycerol 3-phosphate => Coenzyme A + LysoPA(24:0/0:0); enzyme: Glycerol-3-phosphate acyltransferase (GNPAT)
3. LysoPA(24:0/0:0) + Stearoyl-CoA => Coenzyme A + PA(24:0/18:0); enzyme: 1-Acyl-sn-glycerol-3-phosphate acyltransferase
4. PA(24:0/18:0) + Water => DG(24:0/18:0/0:0) + Phosphate; enzyme: Phosphatidate phosphatase
5. DG(24:0/18:0/0:0) + Oleoyl-CoA => TG(24:0/18:0/18:1(9Z)) + Coenzyme A; enzyme: Diacylglycerol O-acyltransferase

Proteins
Glycerol-3-phosphate dehydrogenase [NAD(+)], cytoplasmic (GPD1, Q5EA88)

Metabolites
Coenzyme A; DG(24:0/18:0/0:0); Dihydroxyacetone phosphate; Glycerol 3-phosphate; Hydrogen Ion; LysoPA(24:0/0:0); NAD; NADH; Oleoyl-CoA; PA(24:0/18:0); Phosphate; Stearoyl-CoA; Tetracosanoyl-CoA  ; TG(24:0/18:0/18:1(9Z)); Water

References
PMID 16305752, PMID 16276094, PMID 11860120, PMID 19393038, PMID 11827942, PMID 12077321